Methane metabolism in Bacteroides salyersiae (metagenomic species pangenome msp_0037)
Subsystem of Gut microbiome atlas model msp_0037, a genome-scale metabolic model of Bacteroides salyersiae (metagenomic species pangenome msp_0037). It holds 10 reactions.
The model file names no subsystems; reactions are grouped by the subsystem or pathway that their identifiers have in BiGG, VMH, KEGG or MetaCyc, so a group may be only a fragment of its pathway.

- D-arabino-6-Phospho-hex-3-ulose <=> D-fructose-6-phosphate in the cytosol. rxn03644 (EC 5.-.-.-), no gene assigned.
- ATP + D-fructose-6-phosphate => ADP + D-fructose-1,6-bisphosphate in the cytosol. ATP:D-fructose-6-phosphate 1-phosphotransferase (EC 2.7.1.11), no gene assigned.
- H2O + D-fructose-1,6-bisphosphate => Phosphate + H+ + D-fructose-6-phosphate in the cytosol. D-Fructose-1,6-bisphosphate 1-phosphohydrolase (EC 3.1.3.11), no gene assigned.
- D-fructose-1,6-bisphosphate <=> Glycerone-phosphate + Glyceraldehyde3-phosphate in the cytosol. D-Fructose-1,6-bisphosphate D-glyceraldehyde-3-phosphate-lyase (EC 4.1.2.13), no gene assigned.
- NAD + S-(Hydroxymethyl)glutathione => NADH + H+ + S-Formylglutathione in the cytosol. S-(hydroxymethyl)glutathione dehydrogenase (EC 1.1.1.284), no gene assigned.
- H2O + S-Formylglutathione => GSH + Formate + H+ in the cytosol. S-Formylglutathione hydrolase (EC 3.1.2.12), no gene assigned.
- H2O + Formylmethanofuran <=> Formate + Methanofuran in the cytosol. rxn07849 (EC 1.2.99.5), no gene assigned.
- Coenzyme F420 + H2 => Reduced coenzyme F420 in the cytosol. Hydrogen:(acceptor) oxidoreductase (EC 1.12.98.1), no gene assigned.
- H2O + Acetyl-CoA + 2-Oxoadipate => CoA + H+ + (R)-(homo)2citrate in the cytosol. rxn11858 (EC 4.1.3.-), no gene assigned.
- H2O + Acetyl-CoA + 2-Oxopimelate => CoA + H+ + (R)-(homo)3citrate in the cytosol. rxn11859 (EC 4.1.3.-), no gene assigned.